Pyruvate metabolism in Streptococcus sp. DD12
Subsystem of 1777880.0 (lanl/friendlyNets), a genome-scale metabolic model of Streptococcus sp. DD12. It holds 5 reactions and 6 genes.
The model file names no subsystems; reactions are grouped by the subsystem or pathway that their identifiers have in BiGG, VMH, KEGG or MetaCyc, so a group may be only a fragment of its pathway.

1. phosphate:oxaloacetate carboxy-lyase (adding phosphate;phosphoenolpyruvate-forming) (rxn00251_c0), EC 4.1.1.31
   Oxaloacetate + Phosphate + H+ <-> H2O + CO2 + Phosphoenolpyruvate  (cytosol)
   Genes: WP_066914948.1

2. (S)-malate:NAD+ oxidoreductase (decarboxylating) (rxn00159_c0), EC 1.1.1.38, 1.1.1.39
   L-Malate + NAD -> NADH + CO2 + Pyruvate  (cytosol)
   Genes: WP_066916519.1 or WP_066913964.1

3. Acetyl phosphate phosphohydrolase (rxn00227_c0), EC 3.6.1.7
   H2O + Acetylphosphate -> Phosphate + Acetate + H+  (cytosol)
   Genes: WP_066915780.1

4. Acetyl-CoA:formate C-acetyltransferase (rxn00157_c0), EC 2.3.1.54
   Acetyl-CoA + Formate -> CoA + Pyruvate  (cytosol)
   Genes: WP_066915360.1

5. (R)-S-Lactoylglutathione methylglyoxal-lyase (isomerizing) (rxn01834_c0), EC 4.4.1.5
   (R)-S-Lactoylglutathione <-> 2-Oxopropanal + GSH  (cytosol)
   Genes: WP_066915226.1